One subsystem of 1496.3136.PATRIC.KEGGprot.bhi (csbl/cdifficile_diet_interactions), a genome-scale metabolic model of an organism or community that the file does not name: 9 reactions and 23 genes.
The model file names no subsystems; reactions are grouped by the subsystem or pathway that their identifiers have in BiGG, VMH, KEGG or MetaCyc, so a group may be only a fragment of its pathway.
The model names genes by KEGG entries, such as cdf:CD630_11700. These are probably homologs, not this organism's own genes.

1. Lactate Racemase, EC 5.1.2.1
   L-Lactate <=> D-Lactate  (cytosol)
   Genes: cdf:CD630_11700

2. Glyoxalase Ii, EC 3.1.2.6
   (R)-S-Lactoylglutathione + H2O <=> GSH + H+ + D-Lactate  (cytosol)
   Genes: mett:CIT01_07950 or haxi:HAALTHF_35130n or ckl:CKL_3322 or cdf:CD630_27420 or aaq:AOC05_04190 or asul:DFR86_10350 or cck:Ccar_10345 or dpi:BN4_11624 or roc:HF520_14930

3. (R)-S-Lactoylglutathione methylglyoxal-lyase (isomerizing), EC 4.4.1.5
   (R)-S-Lactoylglutathione <=> GSH + 2-Oxopropanal  (cytosol)
   Genes: pdu:PDUR_27595 or cdf:CD630_11340 or efc:EFAU004_01644 or pdc:CDIF630_03933

4. D-Lactate Dehydrogenase, EC 1.1.1.28
   NAD + D-Lactate <=> NADH + Pyruvate + H+  (cytosol)
   Genes: cdf:CD630_03940

5. Pyruvate Formate Lyase, EC 2.3.1.54
   CoA + Pyruvate <=> Acetyl-CoA + Formate  (cytosol)
   Genes: pca:Pcar_1397 or ctae:BGI42_07810 or cdf:CD630_07590 or cazo:G3A45_10220

6. Ppdk, EC 2.7.9.1
   ATP + Phosphate + Pyruvate => PPi + AMP + Phosphoenolpyruvate + 2 H+  (cytosol)
   Genes: cdc:CD196_2254

7. NTP:pyruvate O2-phosphotransferase, EC 2.7.1.40
   NTP + Pyruvate <=> NDP + Phosphoenolpyruvate + H+  (cytosol)
   Genes: cdc:CD196_3170

8. ATP:pyruvate, water phosphotransferase, EC 2.7.9.2
   H2O + ATP + Pyruvate => Phosphate + AMP + Phosphoenolpyruvate + 3 H+  (cytosol)
   Genes: bsu:BSU35190

9. 'malic' enzyme, EC 1.1.1.38, 1.1.1.39
   NAD + L-Malate <=> NADH + CO2 + Pyruvate  (cytosol)
   Genes: pdc:CDIF630_01141

Genes: cdf:CD630_11700, pca:Pcar_1397, ctae:BGI42_07810, cdf:CD630_07590, cazo:G3A45_10220, mett:CIT01_07950, haxi:HAALTHF_35130n, ckl:CKL_3322, cdf:CD630_27420, aaq:AOC05_04190, asul:DFR86_10350, cck:Ccar_10345, dpi:BN4_11624, roc:HF520_14930, cdc:CD196_2254, cdc:CD196_3170, pdu:PDUR_27595, cdf:CD630_11340, efc:EFAU004_01644, pdc:CDIF630_03933, bsu:BSU35190, cdf:CD630_03940, pdc:CDIF630_01141

Subsystem: Pyruvate metabolism